Path2Models BMID000000141499: beta-Alanine metabolism
Organism: Mannheimia succiniciproducens (strain MBEL55E)
1 reaction and 1 gene.
The model assigns no subsystems; reactions are grouped by the KEGG pathway of their KEGG reaction, so a group may be only a fragment of its pathway. Arrows are two-way because the pipeline did not curate directions.

1. 4-aminobutanal:NAD+ 1-oxidoreductase, EC 1.2.1.-, 1.2.1.19, 1.2.1.3
   H2O + 4-ammoniobutanal + NAD(+) <=> 2 H(+) + NADH(2-) + 4-aminobutanoate  (intracellular)
   Genes: MS2132